Phenylalanine, tyrosine and tryptophan biosynthesis in Saccharomyces cerevisiae S288C
Subsystem of Model Exported from COBRA Toolbox (hongzhonglu/yeast_GEM_multi_omics_analysis), a genome-scale metabolic model of Saccharomyces cerevisiae S288C. It holds 18 reactions and 13 genes.

reaction | equation | compartment | EC | gene rule | PMID
r_0020: 2-deoxy-D-arabino-heptulosonate 7-phosphate synthetase | D-erythrose 4-phosphate + H2O + phosphoenolpyruvate → 7-phospho-2-dehydro-3-deoxy-D-arabino-heptonic acid + phosphate | cytoplasm | - | ARO3 or ARO4 | -
r_0042: 3-deoxy-D-arabino-heptulosonate 7-phosphate synthetase | D-erythrose 4-phosphate + H2O + phosphoenolpyruvate → 7-phospho-2-dehydro-3-deoxy-D-arabino-heptonic acid + phosphate | cytoplasm | - | ARO4 or ARO3 | -
r_0040: 3-dehydroquinate synthase | 7-phospho-2-dehydro-3-deoxy-D-arabino-heptonic acid → 3-dehydroquinate + phosphate | cytoplasm | - | ARO1 | -
r_0039: 3-dehydroquinate dehydratase | 3-dehydroquinate → 3-dehydroshikimate + H2O | cytoplasm | - | ARO1 | -
r_0996: shikimate dehydrogenase | 3-dehydroshikimate + H+ + NADPH → NADP(+) + shikimate | cytoplasm | - | ARO1 | -
r_0939: prephenate dehydrogenase (NADP) | NADP(+) + prephenate → 3-(4-hydroxyphenyl)pyruvate + CO2 + NADPH | cytoplasm | - | TYR1 | -
r_0997: shikimate kinase | ATP + shikimate → 3-phosphoshikimic acid + ADP + H+ | cytoplasm | - | ARO1 | -
r_0065: 3-phosphoshikimate 1-carboxyvinyltransferase | 3-phosphoshikimic acid + phosphoenolpyruvate → 5-O-(1-carboxyvinyl)-3-phosphoshikimic acid + phosphate | cytoplasm | - | ARO1 | -
r_0279: chorismate synthase | 5-O-(1-carboxyvinyl)-3-phosphoshikimic acid → chorismate + phosphate | cytoplasm | - | ARO2 | -
r_0203: anthranilate synthase | chorismate + L-glutamine → anthranilate + H+ + L-glutamate + pyruvate | cytoplasm | - | TRP2 and TRP3 | -
r_0202: anthranilate phosphoribosyltransferase | anthranilate + PRPP → diphosphate + N-(5-phospho-beta-D-ribosyl)anthranilate | cytoplasm | - | TRP4 | -
r_0913: phosphoribosylanthranilate isomerase | N-(5-phospho-beta-D-ribosyl)anthranilate → 1-(2-carboxyphenylamino)-1-deoxy-D-ribulose 5-phosphate | cytoplasm | - | TRP1 | -
r_0566: indole-3-glycerol-phosphate synthase | 1-(2-carboxyphenylamino)-1-deoxy-D-ribulose 5-phosphate + H+ → 1-C-(indol-3-yl)glycerol 3-phosphate + CO2 + H2O | cytoplasm | - | TRP3 | -
r_1055: tryptophan synthase (indoleglycerol phosphate) | 1-C-(indol-3-yl)glycerol 3-phosphate + L-serine → glyceraldehyde 3-phosphate + H2O + L-tryptophan | cytoplasm | - | TRP5 | -
r_1056: tryptophan transaminase | 2-oxoglutarate + L-tryptophan → indole-3-pyruvate + L-glutamate | cytoplasm | - | ARO8 | -
r_0851: phenylalanine transaminase | 2-oxoglutarate + L-phenylalanine ⇌ keto-phenylpyruvate + L-glutamate | cytoplasm | - | ARO8 | -
r_0278: chorismate mutase | chorismate → prephenate | cytoplasm | - | ARO7 | -
r_0938: prephenate dehydratase | H+ + prephenate → CO2 + H2O + keto-phenylpyruvate | cytoplasm | - | PHA2 | -

Genes: ARO3, ARO4, ARO1, TRP4, TRP2, TRP3, ARO7, ARO2, ARO8, TRP1, PHA2, TYR1, TRP5